# Microbial metabolism in diverse environments - Aequorivita iocasae
KEGG pathway aic01120
Organism: Aequorivita iocasae (Prokaryotes > Bacteria > Bacteroidota > Aequorivita)
Genes are placed on KEGG's reference pathway by orthology. The organism may not use every step.
Class: Pathway map

Pentose phosphate pathway, non-oxidative phase, fructose-6P => ribose-5P (module M00007, complete in this genome)
1) D-Fructose 6-phosphate + D-Glyceraldehyde 3-phosphate <=> D-Erythrose 4-phosphate + D-Xylulose 5-phosphate (R01067, EC 2.2.1.1). Catalysed by transketolase: JK629_10145, JK629_10150.
2) D-Erythrose 4-phosphate + D-Fructose 6-phosphate <=> Sedoheptulose 7-phosphate + D-Glyceraldehyde 3-phosphate. Sedoheptulose 7-phosphate + D-Glyceraldehyde 3-phosphate <=> D-Erythrose 4-phosphate + D-Fructose 6-phosphate (R08575, EC 2.2.1.2). Catalysed by transaldolase: fsa (JK629_15130).
3) Sedoheptulose 7-phosphate + D-Glyceraldehyde 3-phosphate <=> D-Ribose 5-phosphate + D-Xylulose 5-phosphate (R01641, EC 2.2.1.1). Catalysed by transketolase: JK629_10145, JK629_10150.
4) D-Xylulose 5-phosphate <=> D-Ribulose 5-phosphate. D-Ribulose 5-phosphate <=> D-Xylulose 5-phosphate (R01529, EC 5.1.3.1). Catalysed by ribulose-phosphate 3-epimerase: JK629_01675.
5) D-Ribulose 5-phosphate <=> D-Ribose 5-phosphate. D-Ribose 5-phosphate <=> D-Ribulose 5-phosphate (R01056, EC 5.3.1.6). Catalysed by ribose 5-phosphate isomerase B: rpiB (JK629_05040).

Reductive pentose phosphate cycle (Calvin cycle) (module M00165, partly present)
1) CO2 + D-Ribulose 1,5-bisphosphate <=> 3-Phospho-D-glycerate. Reaction R00024. No gene is listed for this step.
2) 3-Phospho-D-glycerate <=> 3-Phospho-D-glyceroyl phosphate. ATP + 3-Phospho-D-glycerate <=> ADP + 3-Phospho-D-glyceroyl phosphate (R01512, EC 2.7.2.3). Catalysed by phosphoglycerate kinase: JK629_04940.
3) 3-Phospho-D-glyceroyl phosphate <=> D-Glyceraldehyde 3-phosphate. D-Glyceraldehyde 3-phosphate + Orthophosphate + NAD+ <=> 3-Phospho-D-glyceroyl phosphate + NADH + H+ (R01061, EC 1.2.1.12, 1.2.1.59). Catalysed by glyceraldehyde 3-phosphate dehydrogenase (phosphorylating): gap (JK629_01280), JK629_10295, gap (JK629_11155); glyceraldehyde-3-phosphate dehydrogenase (NAD(P)+) (phosphorylating): JK629_07220. Alternatively: D-Glyceraldehyde 3-phosphate + Orthophosphate + NADP+ <=> 3-Phospho-D-glyceroyl phosphate + NADPH + H+ (R01063, EC 1.2.1.59). Catalysed by glyceraldehyde-3-phosphate dehydrogenase (NAD(P)+) (phosphorylating): JK629_07220.
4) D-Glyceraldehyde 3-phosphate <=> Glycerone phosphate (R01015, EC 5.3.1.1). Catalysed by triosephosphate isomerase (TIM): JK629_01110.
5) D-Glyceraldehyde 3-phosphate + Glycerone phosphate <=> D-Fructose 1,6-bisphosphate. D-Fructose 1,6-bisphosphate <=> Glycerone phosphate + D-Glyceraldehyde 3-phosphate (R01068, EC 4.1.2.13). Catalysed by fructose-bisphosphate aldolase, class II: fbaA (JK629_01620); fructose-bisphosphate aldolase, class I: JK629_07215.
6) D-Fructose 1,6-bisphosphate <=> D-Fructose 6-phosphate. D-Fructose 1,6-bisphosphate + H2O <=> D-Fructose 6-phosphate + Orthophosphate (R00762, EC 3.1.3.11). Catalysed by fructose-1,6-bisphosphatase I: fbp (JK629_04660).
7) D-Fructose 6-phosphate + D-Glyceraldehyde 3-phosphate <=> D-Erythrose 4-phosphate + D-Xylulose 5-phosphate. Reaction R01067 (JK629_10145, JK629_10150), as in step 1 of module M00007.
8) D-Erythrose 4-phosphate + Glycerone phosphate <=> Sedoheptulose 1,7-bisphosphate. Sedoheptulose 1,7-bisphosphate <=> Glycerone phosphate + D-Erythrose 4-phosphate (R01829, EC 4.1.2.13). Catalysed by fructose-bisphosphate aldolase, class II: fbaA; fructose-bisphosphate aldolase, class I: JK629_07215.
9) From the product of step 7: D-Erythrose 4-phosphate + D-Fructose 6-phosphate <=> Sedoheptulose 7-phosphate + D-Glyceraldehyde 3-phosphate. Reaction R08575 (fsa), as in step 2 of module M00007.
10) From the product of step 8: Sedoheptulose 1,7-bisphosphate <=> Sedoheptulose 7-phosphate. Reaction R01845. No gene is listed for this step.
11) Sedoheptulose 7-phosphate + D-Glyceraldehyde 3-phosphate <=> D-Ribose 5-phosphate + D-Xylulose 5-phosphate. Reaction R01641 (JK629_10145, JK629_10150), as in step 3 of module M00007.
12) D-Ribose 5-phosphate <=> D-Ribulose 5-phosphate. Reaction R01056 (rpiB), as in step 5 of module M00007.
13) From the product of step 11: D-Xylulose 5-phosphate <=> D-Ribulose 5-phosphate. Reaction R01529 (JK629_01675), as in step 4 of module M00007.
14) D-Ribulose 5-phosphate <=> D-Ribulose 1,5-bisphosphate. Reaction R01523. No gene is listed for this step.

Reductive citrate cycle (Arnon-Buchanan cycle) (module M00173, partly present)
1) Acetyl-CoA <=> Pyruvate. Reaction R01196 or R10866. No gene is listed for this step.
2) Pyruvate <=> Phosphoenolpyruvate. ATP + Pyruvate + H2O <=> AMP + Phosphoenolpyruvate + Orthophosphate (R00199, EC 2.7.9.2). Catalysed by pyruvate, water dikinase: ppsA (JK629_12655).
3) Phosphoenolpyruvate <=> Oxaloacetate. Reaction R00345. No gene is listed for this step.
- Alternative to steps 2-3: Pyruvate <=> Oxaloacetate. ATP + Pyruvate + HCO3- <=> ADP + Orthophosphate + Oxaloacetate (R00344, EC 6.4.1.1). Catalysed by pyruvate carboxylase subunit A: accC (JK629_10465).
4) Oxaloacetate <=> (S)-Malate. (S)-Malate + NAD+ <=> Oxaloacetate + NADH + H+ (R00342, EC 1.1.1.37). Catalysed by malate dehydrogenase: mdh (JK629_01935).
5) (S)-Malate <=> Fumarate. (S)-Malate <=> Fumarate + H2O (R01082, EC 4.2.1.2). Catalysed by fumarate hydratase, class II: fumC (JK629_13730).
6) Fumarate <=> Succinate. Quinone + Succinate <=> Hydroquinone + Fumarate (R02164, EC 1.3.5.1). Catalysed by succinate dehydrogenase flavoprotein subunit: JK629_03830; succinate dehydrogenase iron-sulfur subunit: JK629_03820; succinate dehydrogenase cytochrome b subunit: JK629_03835.
7) Succinate <=> Succinyl-CoA. ATP + Succinate + CoA <=> ADP + Orthophosphate + Succinyl-CoA (R00405, EC 6.2.1.5). Catalysed by succinyl-CoA synthetase alpha subunit: sucD (JK629_12395); succinyl-CoA synthetase beta subunit: sucC (JK629_09770).
8) Succinyl-CoA <=> 2-Oxoglutarate. Reaction R01197. No gene is listed for this step.
9) 2-Oxoglutarate <=> Isocitrate. Isocitrate + NADP+ <=> 2-Oxoglutarate + CO2 + NADPH + H+ (R00267, EC 1.1.1.42). Catalysed by isocitrate dehydrogenase: JK629_10250.
10) Isocitrate <=> cis-Aconitate. Isocitrate <=> cis-Aconitate + H2O (R01900, EC 4.2.1.3). Catalysed by aconitate hydratase: acnA (JK629_07470), JK629_10075.
11) cis-Aconitate <=> Citrate. Citrate <=> cis-Aconitate + H2O (R01325, EC 4.2.1.3). Catalysed by aconitate hydratase: acnA, JK629_10075.
12) Citrate <=> (3S)-Citryl-CoA. Reaction R01322. No gene is listed for this step.
13) (3S)-Citryl-CoA <=> Oxaloacetate + Acetyl-CoA. Reaction R00354. No gene is listed for this step.

Phenylacetate degradation, phenylaxetate => acetyl-CoA/succinyl-CoA (module M00878, partly present)
1) Phenylacetic acid <=> Phenylacetyl-CoA. ATP + Phenylacetic acid + CoA <=> AMP + Diphosphate + Phenylacetyl-CoA (R02539, EC 6.2.1.30). Catalysed by phenylacetate-CoA ligase: JK629_06385.
2) Phenylacetyl-CoA <=> 2-(1,2-Epoxy-1,2-dihydrophenyl)acetyl-CoA. Phenylacetyl-CoA + Oxygen + NADPH + H+ <=> 2-(1,2-Epoxy-1,2-dihydrophenyl)acetyl-CoA + H2O + NADP+ (R09838, EC 1.14.13.149). Catalysed by ring-1,2-phenylacetyl-CoA epoxidase subunit PaaA: paaA (JK629_08075); ring-1,2-phenylacetyl-CoA epoxidase subunit PaaB: paaB (JK629_08085); ring-1,2-phenylacetyl-CoA epoxidase subunit PaaC: paaC (JK629_08095); ring-1,2-phenylacetyl-CoA epoxidase subunit PaaD: paaJ (JK629_08100); ring-1,2-phenylacetyl-CoA epoxidase subunit PaaE: JK629_04770, JK629_08070.
3) 2-(1,2-Epoxy-1,2-dihydrophenyl)acetyl-CoA <=> 2-Oxepin-2(3H)-ylideneacetyl-CoA (R09837, EC 5.3.3.18). Catalysed by 2-(1,2-epoxy-1,2-dihydrophenyl)acetyl-CoA isomerase: JK629_08105.
4) 2-Oxepin-2(3H)-ylideneacetyl-CoA <=> 3-Oxo-5,6-dehydrosuberyl-CoA semialdehyde. 2-Oxepin-2(3H)-ylideneacetyl-CoA + H2O <=> 3-Oxo-5,6-dehydrosuberyl-CoA semialdehyde (R09836, EC 3.3.2.12). Catalysed by oxepin-CoA hydrolase / 3-oxo-5,6-dehydrosuberyl-CoA semialdehyde dehydrogenase: paaZ (JK629_08135).
5) 3-Oxo-5,6-dehydrosuberyl-CoA semialdehyde <=> 3-Oxo-5,6-dehydrosuberyl-CoA. 3-Oxo-5,6-dehydrosuberyl-CoA semialdehyde + NADP+ + H2O <=> 3-Oxo-5,6-dehydrosuberyl-CoA + NADPH + H+ (R09820, EC 1.2.1.91). Catalysed by oxepin-CoA hydrolase / 3-oxo-5,6-dehydrosuberyl-CoA semialdehyde dehydrogenase: paaZ.
6) 3-Oxo-5,6-dehydrosuberyl-CoA <=> 5-Carboxy-2-pentenoyl-CoA. 3-Oxo-5,6-dehydrosuberyl-CoA + CoA <=> 5-Carboxy-2-pentenoyl-CoA + Acetyl-CoA (R09839, EC 2.3.1.223). Catalysed by 2-(1,2-epoxy-1,2-dihydrophenyl)acetyl-CoA isomerase: JK629_08105.
7) 5-Carboxy-2-pentenoyl-CoA <=> (3S)-3-Hydroxyadipyl-CoA. Reaction R06942. No gene is listed for this step.
8) (3S)-3-Hydroxyadipyl-CoA <=> 3-Oxoadipyl-CoA. (3S)-3-Hydroxyadipyl-CoA + NAD+ <=> 3-Oxoadipyl-CoA + NADH + H+ (R06941, EC 1.1.1.157). Catalysed by 3-hydroxybutyryl-CoA dehydrogenase: JK629_08110, JK629_15275.
9) 3-Oxoadipyl-CoA <=> Succinyl-CoA. Succinyl-CoA + Acetyl-CoA <=> CoA + 3-Oxoadipyl-CoA (R00829, EC 2.3.1.16, 2.3.1.174). Catalysed by acetyl-CoA acyltransferase: JK629_13945; 3-oxoadipyl-CoA thiolase: pcaF (JK629_08130).

Pentose phosphate pathway (Pentose phosphate cycle) (module M00004, partly present)
1) beta-D-Glucose 6-phosphate <=> D-Glucono-1,5-lactone 6-phosphate. Reaction R02736 or R10907. No gene is listed for this step.
2) D-Glucono-1,5-lactone 6-phosphate <=> 6-Phospho-D-gluconate. Reaction R02035. No gene is listed for this step.
3) 6-Phospho-D-gluconate <=> D-Ribulose 5-phosphate. Reaction R01528 or R10221. No gene is listed for this step.
4) D-Ribulose 5-phosphate <=> D-Xylulose 5-phosphate. Reaction R01529 (JK629_01675), as in step 4 of module M00007.
5) From the product of step 3: D-Ribulose 5-phosphate <=> D-Ribose 5-phosphate. Reaction R01056 (rpiB), as in step 5 of module M00007.
6) D-Ribose 5-phosphate + D-Xylulose 5-phosphate <=> Sedoheptulose 7-phosphate + D-Glyceraldehyde 3-phosphate. Reaction R01641 (JK629_10145, JK629_10150), as in step 3 of module M00007.
7) Sedoheptulose 7-phosphate + D-Glyceraldehyde 3-phosphate <=> D-Erythrose 4-phosphate + D-Fructose 6-phosphate. Reaction R08575 (fsa), as in step 2 of module M00007.
8) D-Erythrose 4-phosphate + D-Xylulose 5-phosphate <=> D-Fructose 6-phosphate + D-Glyceraldehyde 3-phosphate. Reaction R01067 (JK629_10145, JK629_10150), as in step 1 of module M00007.
9) D-Fructose 6-phosphate <=> alpha-D-Glucose 6-phosphate. alpha-D-Glucose 6-phosphate <=> D-Fructose 6-phosphate (R13199, EC 5.3.1.9). Catalysed by glucose-6-phosphate isomerase: pgi (JK629_11165).
10) alpha-D-Glucose 6-phosphate <=> beta-D-Glucose 6-phosphate (R02739, EC 5.3.1.9). Catalysed by glucose-6-phosphate isomerase: pgi.

Denitrification, nitrate => nitrogen (module M00529, partly present)
1) Nitrate <=> Nitrite. Reaction R00798. No gene is listed for this step.
2) Nitrite <=> Nitric oxide. Nitric oxide + H2O + Ferricytochrome c <=> Nitrite + Ferrocytochrome c + H+ (R00783, EC 1.7.2.1). Catalysed by nitrite reductase (NO-forming): nirK (JK629_10890). Alternatively: Nitric oxide + H2O + Oxidized azurin <=> Nitrite + Reduced azurin + H+ (R00785, EC 1.7.2.1). Catalysed by nitrite reductase (NO-forming): nirK.
3) Nitric oxide <=> Nitrous oxide. 2 Nitric oxide + 2 Ferrocytochrome c + 2 H+ <=> Nitrous oxide + 2 Ferricytochrome c + H2O (R00294, EC 1.7.2.5). Catalysed by nitric oxide reductase subunit C: JK629_10780; nitric oxide reductase subunit B: JK629_10785.
4) Nitrous oxide <=> Nitrogen. Nitrogen + 2 Ferricytochrome c + H2O <=> Nitrous oxide + 2 Ferrocytochrome c + 2 H+ (R02804, EC 1.7.2.4). Catalysed by nitrous-oxide reductase: nosZ (JK629_10745).

Further reactions
- Acetyl-CoA <=> Malonyl-CoA. ATP + Acetyl-CoA + HCO3- <=> ADP + Orthophosphate + Malonyl-CoA (R00742, EC 6.4.1.2). Catalysed by acetyl-CoA carboxylase, biotin carboxylase subunit: accC (JK629_05180); acetyl-CoA carboxylase carboxyl transferase subunit alpha: JK629_10170; acetyl-CoA carboxylase carboxyl transferase subunit beta: JK629_01625; acetyl-CoA carboxylase biotin carboxyl carrier protein: accB (JK629_05175).
- Propanoyl-CoA <=> (S)-Methylmalonyl-CoA. ATP + Propanoyl-CoA + HCO3- <=> ADP + Orthophosphate + (S)-Methylmalonyl-CoA (R01859, EC 6.4.1.3). Catalysed by propionyl-CoA carboxylase beta subunit: JK629_10470.
- (S)-Methylmalonyl-CoA <=> (R)-Methylmalonyl-CoA. (R)-Methylmalonyl-CoA <=> (S)-Methylmalonyl-CoA (R02765, EC 5.1.99.1). Catalysed by methylmalonyl-CoA/ethylmalonyl-CoA epimerase: mce (JK629_05135).
- (R)-Methylmalonyl-CoA <=> Succinyl-CoA (R00833, EC 5.4.99.2). Catalysed by methylmalonyl-CoA mutase: scpA (JK629_14930), JK629_14940.
- (S)-3-Hydroxybutanoyl-CoA <=> Acetoacetyl-CoA. (S)-3-Hydroxybutanoyl-CoA + NAD+ <=> Acetoacetyl-CoA + NADH + H+ (R01975, EC 1.1.1.35). Catalysed by 3-hydroxyacyl-CoA dehydrogenase: JK629_13935.
- Acetoacetyl-CoA <=> Acetyl-CoA. 2 Acetyl-CoA <=> CoA + Acetoacetyl-CoA (R00238, EC 2.3.1.16, 2.3.1.9). Catalysed by acetyl-CoA C-acetyltransferase: JK629_13010; acetyl-CoA acyltransferase: JK629_13945.
- 2-Hydroxymuconate semialdehyde <=> 2-Hydroxymuconate. 2-Hydroxymuconate semialdehyde + NAD+ + H2O <=> 2-Hydroxymuconate + NADH + H+ (R02762, EC 1.2.1.85). Catalysed by aminomuconate-semialdehyde/2-hydroxymuconate-6-semialdehyde dehydrogenase: JK629_01360.
- 2-Hydroxy-5-methyl-cis,cis-muconic semialdehyde <=> 2-Hydroxy-5-methyl-cis,cis-muconate. 2-Hydroxy-5-methyl-cis,cis-muconic semialdehyde + NAD+ + H2O <=> 2-Hydroxy-5-methyl-cis,cis-muconate + NADH + H+ (R05353, EC 1.2.1.85). Catalysed by aminomuconate-semialdehyde/2-hydroxymuconate-6-semialdehyde dehydrogenase: JK629_01360.
- (2S)-Ethylmalonyl-CoA <=> (2R)-Ethylmalonyl-CoA (R09979, EC 5.1.99.1). Catalysed by methylmalonyl-CoA/ethylmalonyl-CoA epimerase: mce.
- Oxaloacetate + Acetyl-CoA <=> Citrate. Citrate + CoA <=> Acetyl-CoA + H2O + Oxaloacetate (R00351, EC 2.3.3.1). Catalysed by citrate synthase: JK629_08770.
- Isocitrate <=> Oxalosuccinate. Isocitrate + NADP+ <=> Oxalosuccinate + NADPH + H+ (R01899, EC 1.1.1.42). Catalysed by isocitrate dehydrogenase: JK629_10250.
- Oxalosuccinate <=> 2-Oxoglutarate. Oxalosuccinate <=> 2-Oxoglutarate + CO2 (R00268, EC 1.1.1.42). Catalysed by isocitrate dehydrogenase: JK629_10250.
- 2-Oxoglutarate <=> L-Glutamate. L-Glutamate + NADP+ + H2O <=> 2-Oxoglutarate + Ammonia + NADPH + H+ (R00248, EC 1.4.1.3, 1.4.1.4). Catalysed by glutamate dehydrogenase (NAD(P)+): JK629_03210; glutamate dehydrogenase (NADP+): gdhA (JK629_04225).
- 5-Oxopentanoate <=> Glutarate. 5-Oxopentanoate + NAD+ + H2O <=> Glutarate + NADH + H+ (R02401, EC 1.2.1.20). Catalysed by succinate-semialdehyde dehydrogenase / glutarate-semialdehyde dehydrogenase: JK629_04205, JK629_13280.
- Glutaryl-CoA <=> Crotonoyl-CoA. Glutaryl-CoA + Electron-transferring flavoprotein <=> Crotonoyl-CoA + Reduced electron-transferring flavoprotein + CO2 (R02488, EC 1.3.8.6). Catalysed by glutaryl-CoA dehydrogenase: JK629_03315, JK629_03670.
- L-2-Aminoadipate 6-semialdehyde <=> L-2-Aminoadipate (R13037). Catalysed by L-aminoadipate-semialdehyde dehydrogenase: JK629_05330.
- Glycine <=> L-Serine. 5,10-Methylenetetrahydrofolate + Glycine + H2O <=> Tetrahydrofolate + L-Serine (R00945, EC 2.1.2.1). Catalysed by glycine hydroxymethyltransferase: JK629_15175.
- 2-Phospho-D-glycerate <=> Phosphoenolpyruvate. 2-Phospho-D-glycerate <=> Phosphoenolpyruvate + H2O (R00658, EC 4.2.1.11). Catalysed by enolase 1/2/3: eno (JK629_08765).
- 2-Hydroxy-6-ketononatrienedioate <=> 2-Hydroxy-2,4-pentadienoate. 2-Hydroxy-6-ketononatrienedioate + H2O <=> 2-Hydroxy-2,4-pentadienoate + Fumarate (R06789, EC 3.7.1.14). Catalysed by 2-hydroxy-6-oxonona-2,4-dienedioate hydrolase: JK629_08445.
- Coenzyme M 7-mercaptoheptanoylthreonine-phosphate heterodisulfide <=> Coenzyme B + Coenzyme M. Coenzyme M 7-mercaptoheptanoylthreonine-phosphate heterodisulfide + Dihydromethanophenazine <=> Coenzyme B + Coenzyme M + Methanophenazine (R04540, EC 1.8.98.1). Catalysed by heterodisulfide reductase subunit D: JK629_12925.
- Acetate <=> Acetyl-CoA. ATP + Acetate + CoA <=> AMP + Diphosphate + Acetyl-CoA (R00235, EC 6.2.1.1). Catalysed by acetyl-CoA synthetase: acs (JK629_14560).
- Formate + Tetrahydrofolate <=> 10-Formyltetrahydrofolate. Tetrahydrofolate + Formate + ATP <=> ADP + Orthophosphate + 10-Formyltetrahydrofolate (R00943, EC 6.3.4.3). Catalysed by formate--tetrahydrofolate ligase: JK629_02515.
- 10-Formyltetrahydrofolate <=> 5,10-Methenyltetrahydrofolate. 5,10-Methenyltetrahydrofolate + H2O <=> 10-Formyltetrahydrofolate + H+ (R01655, EC 3.5.4.9). Catalysed by methylenetetrahydrofolate dehydrogenase (NADP+) / methenyltetrahydrofolate cyclohydrolase: JK629_02000.
- 5,10-Methenyltetrahydrofolate <=> 5,10-Methylenetetrahydrofolate. 5,10-Methylenetetrahydrofolate + NADP+ <=> 5,10-Methenyltetrahydrofolate + NADPH (R01220, EC 1.5.1.5). Catalysed by methylenetetrahydrofolate dehydrogenase (NADP+) / methenyltetrahydrofolate cyclohydrolase: JK629_02000.
- 5,10-Methylenetetrahydrofolate <=> 5-Methyltetrahydrofolate. 5-Methyltetrahydrofolate + NAD+ <=> 5,10-Methylenetetrahydrofolate + NADH + H+ (R07168, EC 1.5.1.54). Catalysed by methylenetetrahydrofolate reductase (NADH): metF (JK629_08300).
- (2R)-3-Sulfolactate <=> 3-Sulfopyruvate. (2R)-3-Sulfolactate + NAD+ <=> 3-Sulfopyruvate + NADH + H+ (R07136, EC 1.1.1.37). Catalysed by malate dehydrogenase: mdh.
- L-Aspartate <=> 4-Phospho-L-aspartate. ATP + L-Aspartate <=> ADP + 4-Phospho-L-aspartate (R00480, EC 2.7.2.4). Catalysed by aspartate kinase: JK629_04670.
- 4-Phospho-L-aspartate <=> L-Aspartate 4-semialdehyde. L-Aspartate 4-semialdehyde + Orthophosphate + NADP+ <=> 4-Phospho-L-aspartate + NADPH + H+ (R02291, EC 1.2.1.11). Catalysed by aspartate-semialdehyde dehydrogenase: JK629_05570.
- 5-Carboxymethyl-2-hydroxymuconate <=> 5-Carboxy-2-oxohept-3-enedioate (R04379, EC 5.3.3.10). Catalysed by 5-carboxymethyl-2-hydroxymuconate isomerase: JK629_07910.
- D-Fructose 6-phosphate <=> D-Fructose 1,6-bisphosphate. ATP + D-Fructose 6-phosphate <=> ADP + D-Fructose 1,6-bisphosphate (R00756, EC 2.7.1.11). Catalysed by 6-phosphofructokinase 1: JK629_07205, pfkA (JK629_11150).
- Oxaloacetate <=> Phosphoenolpyruvate. ATP + Oxaloacetate <=> ADP + Phosphoenolpyruvate + CO2 (R00341, EC 4.1.1.49). Catalysed by phosphoenolpyruvate carboxykinase (ATP): pckA (JK629_03430).
- (S)-Malate <=> Pyruvate + CO2. (S)-Malate + NADP+ <=> Pyruvate + CO2 + NADPH + H+ (R00216, EC 1.1.1.40). Catalysed by malate dehydrogenase (oxaloacetate-decarboxylating)(NADP+): JK629_06475.
- Sulfate <=> Adenylyl sulfate. ATP + Sulfate <=> Diphosphate + Adenylyl sulfate (R00529, EC 2.7.7.4). Catalysed by sulfate adenylyltransferase subunit 1: JK629_11480; sulfate adenylyltransferase subunit 2: cysD (JK629_11470).
- Adenylyl sulfate <=> 3'-Phosphoadenylyl sulfate. ATP + Adenylyl sulfate <=> ADP + 3'-Phosphoadenylyl sulfate (R00509, EC 2.7.1.25). Catalysed by adenylylsulfate kinase: cysC (JK629_11460).
- Catechol <=> cis,cis-Muconate. Catechol + Oxygen <=> cis,cis-Muconate (R00817, EC 1.13.11.1). Catalysed by catechol 1,2-dioxygenase: JK629_04135.
- Acetaldehyde <=> Acetate. Acetaldehyde + NAD+ + H2O <=> Acetate + NADH + H+ (R00710, EC 1.2.1.3). Catalysed by aldehyde dehydrogenase (NAD+): JK629_10405.
- Succinate + 2-Hydroxy-2,4-pentadienoate <=> 2-Hydroxy-6-oxonona-2,4-diene-1,9-dioate. 2-Hydroxy-2,4-pentadienoate + Succinate <=> 2-Hydroxy-6-oxonona-2,4-diene-1,9-dioate + H2O (R02603, EC 3.7.1.14). Catalysed by 2-hydroxy-6-oxonona-2,4-dienedioate hydrolase: JK629_08445.
- Fumarate + Acetoacetate <=> 4-Fumarylacetoacetate. Acetoacetate + Fumarate <=> 4-Fumarylacetoacetate + H2O (R01364, EC 3.7.1.2). Catalysed by fumarylacetoacetase: fahA (JK629_15180).
- Pyruvate <=> Phosphoenolpyruvate. ATP + Pyruvate <=> ADP + Phosphoenolpyruvate (R00200, EC 2.7.1.40). Catalysed by pyruvate kinase: pyk (JK629_05410).
- Pyruvate <=> Acetyl-CoA. Pyruvate + CoA + NAD+ <=> Acetyl-CoA + CO2 + NADH + H+ (R00209, EC 1.2.1.104). Catalysed by pyruvate dehydrogenase E1 component subunit alpha: pdhA (JK629_02635); pyruvate dehydrogenase E1 component subunit beta: JK629_02880; dihydrolipoyl dehydrogenase: lpdA (JK629_12210), lpdA (JK629_14050); pyruvate dehydrogenase E2 component (dihydrolipoyllysine-residue acetyltransferase): JK629_02630.
- Succinate semialdehyde <=> Succinate. Succinate semialdehyde + NAD+ + H2O <=> Succinate + NADH + H+ (R00713, EC 1.2.1.16). Catalysed by succinate-semialdehyde dehydrogenase / glutarate-semialdehyde dehydrogenase: JK629_04205, JK629_13280.
- Succinate semialdehyde <=> Succinate. Succinate semialdehyde + NADP+ + H2O <=> Succinate + NADPH + H+ (R00714, EC 1.2.1.16, 1.2.1.79). Catalysed by succinate-semialdehyde dehydrogenase / glutarate-semialdehyde dehydrogenase: JK629_04205, JK629_13280.
- (S)-3-Hydroxybutanoyl-CoA <=> Acetoacetyl-CoA. (S)-3-Hydroxybutanoyl-CoA + NADP+ <=> Acetoacetyl-CoA + NADPH + H+ (R01976, EC 1.1.1.157). Catalysed by 3-hydroxybutyryl-CoA dehydrogenase: JK629_08110, JK629_15275.
- 4-Methylcatechol <=> 3-Methyl-cis,cis-hexadienedioate. 4-Methylcatechol + Oxygen <=> 3-Methyl-cis,cis-hexadienedioate (R05299, EC 1.13.11.1). Catalysed by catechol 1,2-dioxygenase: JK629_04135.
- L-Glutamate <=> 2-Oxoglutarate. L-Glutamate + NAD+ + H2O <=> 2-Oxoglutarate + Ammonia + NADH + H+ (R00243, EC 1.4.1.3). Catalysed by glutamate dehydrogenase (NAD(P)+): JK629_03210.
- 2-Oxoglutarate <=> Succinyl-CoA. 2-Oxoglutarate + CoA + NAD+ <=> Succinyl-CoA + CO2 + NADH + H+ (R08549, EC 1.2.1.105). Catalysed by 2-oxoglutarate dehydrogenase E1 component: JK629_06025; dihydrolipoyl dehydrogenase: lpdA; 2-oxoglutarate dehydrogenase E2 component (dihydrolipoamide succinyltransferase): odhB (JK629_06030), JK629_08155, JK629_09570.
- L-Glutamate <=> L-Glutamyl-tRNA(Glu). tRNA(Glu) + L-Glutamate + ATP <=> L-Glutamyl-tRNA(Glu) + Diphosphate + AMP (R05578, EC 6.1.1.17). Catalysed by glutamyl-tRNA synthetase: JK629_04970.
- L-Glutamyl-tRNA(Glu) <=> (S)-4-Amino-5-oxopentanoate. L-Glutamyl-tRNA(Glu) + NADPH + H+ <=> (S)-4-Amino-5-oxopentanoate + tRNA(Glu) + NADP+ (R04109, EC 1.2.1.70). Catalysed by glutamyl-tRNA reductase: hemA (JK629_04370).
- (S)-4-Amino-5-oxopentanoate <=> 5-Aminolevulinate. 5-Aminolevulinate <=> (S)-4-Amino-5-oxopentanoate (R02272, EC 5.4.3.8). Catalysed by glutamate-1-semialdehyde 2,1-aminomutase: hemL (JK629_02835).
- 5-Aminolevulinate <=> Porphobilinogen. 2 5-Aminolevulinate <=> Porphobilinogen + 2 H2O (R00036, EC 4.2.1.24). Catalysed by porphobilinogen synthase: hemB (JK629_04310).
- Porphobilinogen <=> Hydroxymethylbilane. 4 Porphobilinogen + H2O <=> Hydroxymethylbilane + 4 Ammonia (R00084, EC 2.5.1.61). Catalysed by hydroxymethylbilane synthase: hemC (JK629_04365).
- Hydroxymethylbilane <=> Uroporphyrinogen III. Hydroxymethylbilane <=> Uroporphyrinogen III + H2O (R03165, EC 4.2.1.75). Catalysed by uroporphyrinogen-III synthase: JK629_03425, JK629_04350.
- 3-Phospho-D-glycerate <=> 3-Phosphonooxypyruvate. 3-Phospho-D-glycerate + NAD+ <=> 3-Phosphonooxypyruvate + NADH + H+ (R01513, EC 1.1.1.95). Catalysed by D-3-phosphoglycerate dehydrogenase / 2-oxoglutarate reductase: JK629_04705, JK629_13490.
- D-Ribose 5-phosphate <=> 5-Phospho-alpha-D-ribose 1-diphosphate. ATP + D-Ribose 5-phosphate <=> AMP + 5-Phospho-alpha-D-ribose 1-diphosphate (R01049, EC 2.7.6.1). Catalysed by ribose-phosphate pyrophosphokinase: JK629_05880, JK629_07165.
- L-Serine <=> 5,10-Methylenetetrahydromethanopterin. L-Serine + 5,6,7,8-Tetrahydromethanopterin <=> 5,10-Methylenetetrahydromethanopterin + Glycine + H2O (R09099, EC 2.1.2.1). Catalysed by glycine hydroxymethyltransferase: JK629_15175.
- 2-Phospho-D-glycerate <=> 3-Phospho-D-glycerate (R01518, EC 5.4.2.12). Catalysed by 2,3-bisphosphoglycerate-independent phosphoglycerate mutase: JK629_01440.
- alpha-D-Glucose 6-phosphate <=> beta-D-Fructose 6-phosphate (R02740, EC 5.3.1.9). Catalysed by glucose-6-phosphate isomerase: pgi.
- Homogentisate <=> 4-Maleylacetoacetate. Homogentisate + Oxygen <=> 4-Maleylacetoacetate (R02519, EC 1.13.11.5). Catalysed by homogentisate 1,2-dioxygenase: JK629_04020.
- L-Aspartate 4-semialdehyde <=> (2S,4S)-4-Hydroxy-2,3,4,5-tetrahydrodipicolinate. L-Aspartate 4-semialdehyde + Pyruvate <=> (2S,4S)-4-Hydroxy-2,3,4,5-tetrahydrodipicolinate + H2O (R10147, EC 4.3.3.7). Catalysed by 4-hydroxy-tetrahydrodipicolinate synthase: JK629_15375.
- 3-Hydroxypimeloyl-CoA <=> 3-Oxopimeloyl-CoA. 3-Hydroxypimeloyl-CoA + NAD+ <=> 3-Oxopimeloyl-CoA + NADH + H+ (R05305, EC 1.1.1.35). Catalysed by 3-hydroxyacyl-CoA dehydrogenase: JK629_13935.
- 3-Oxopimeloyl-CoA <=> Glutaryl-CoA. 3-Oxopimeloyl-CoA + CoA <=> Glutaryl-CoA + Acetyl-CoA (R05586, EC 2.3.1.16). Catalysed by acetyl-CoA acyltransferase: JK629_13945.
- Ammonia <=> L-Glutamine. ATP + L-Glutamate + Ammonia <=> ADP + Orthophosphate + L-Glutamine (R00253, EC 6.3.1.2). Catalysed by glutamine synthetase: JK629_01070.
- 3'-Phosphoadenylyl sulfate <=> Adenylyl sulfate. 3'-Phosphoadenylyl sulfate + H2O <=> Adenylyl sulfate + Orthophosphate (R00508, EC 3.1.3.7). Catalysed by 3'(2'), 5'-bisphosphate nucleotidase: cysQ (JK629_11450); bifunctional oligoribonuclease and PAP phosphatase NrnA: JK629_15015.
- Thiosulfate <=> Sulfite. Thiosulfate + Cyanide ion <=> Sulfite + Thiocyanate (R01931, EC 2.8.1.1). Catalysed by thiosulfate sulfurtransferase: JK629_08055.
- UDP-glucose <=> UDP-glucuronate. UDP-glucose + H2O + 2 NAD+ <=> UDP-glucuronate + 2 NADH + 2 H+ (R00286, EC 1.1.1.22). Catalysed by UDPglucose 6-dehydrogenase: JK629_04835.
- (R)-Lactate <=> Pyruvate. (R)-Lactate + NAD+ <=> Pyruvate + NADH + H+ (R00704, EC 1.1.1.28). Catalysed by D-lactate dehydrogenase: JK629_07195.
- Ethanol <=> Acetaldehyde. Ethanol + NADP+ <=> Acetaldehyde + NADPH + H+ (R00746, EC 1.1.1.2). Catalysed by alcohol dehydrogenase (NADP+): JK629_12175; alcohol/geraniol dehydrogenase (NADP+): JK629_02100.
- D-Fructose 1-phosphate <=> Glycerone phosphate. D-Fructose 1-phosphate <=> Glycerone phosphate + D-Glyceraldehyde (R02568, EC 4.1.2.13). Catalysed by fructose-bisphosphate aldolase, class II: fbaA; fructose-bisphosphate aldolase, class I: JK629_07215.
- D-Glucose 1-phosphate <=> alpha-D-Glucose 6-phosphate (R00959, EC 5.4.2.2). Catalysed by phosphoglucomutase: JK629_14720.
- Pyridoxamine <=> Pyridoxal. Pyridoxamine + H2O + Oxygen <=> Pyridoxal + Ammonia + Hydrogen peroxide (R01710, EC 1.4.3.5). Catalysed by pyridoxamine 5'-phosphate oxidase: pdxH (JK629_13400).
- Pyridoxine <=> Pyridoxal. Pyridoxine + Oxygen <=> Pyridoxal + Hydrogen peroxide (R01711, EC 1.4.3.5). Catalysed by pyridoxamine 5'-phosphate oxidase: pdxH.
- L-Threonine <=> Glycine. L-Threonine <=> Glycine + Acetaldehyde (R00751, EC 4.1.2.48). Catalysed by threonine aldolase: JK629_13665.
- 6-Hydroxyhexanoic acid <=> Adipate semialdehyde. 6-Hydroxyhexanoic acid + NADP+ <=> Adipate semialdehyde + NADPH + H+ (R05231, EC 1.1.1.2). Catalysed by alcohol dehydrogenase (NADP+): JK629_12175.
- LL-2,6-Diaminoheptanedioate <=> meso-2,6-Diaminoheptanedioate (R02735, EC 5.1.1.7). Catalysed by diaminopimelate epimerase: JK629_10305.
- meso-2,6-Diaminoheptanedioate <=> L-Lysine. meso-2,6-Diaminoheptanedioate <=> L-Lysine + CO2 (R00451, EC 4.1.1.20). Catalysed by diaminopimelate decarboxylase: lysA (JK629_09775).
- D-Allose 6-phosphate <=> D-Allulose 6-phosphate (R09030, EC 5.3.1.6). Catalysed by ribose 5-phosphate isomerase B: rpiB.
- Geraniol <=> Geranial. Geraniol + NADP+ <=> Geranial + NADPH + H+ (R03581, EC 1.1.1.183). Catalysed by alcohol/geraniol dehydrogenase (NADP+): JK629_02100.
- 3-Hydroxy-3-(4-methylpent-3-en-1-yl)glutaryl-CoA <=> 7-Methyl-3-oxo-6-octenoyl-CoA. 3-Hydroxy-3-(4-methylpent-3-en-1-yl)glutaryl-CoA <=> 7-Methyl-3-oxo-6-octenoyl-CoA + Acetate (R08090, EC 4.1.3.4). Catalysed by hydroxymethylglutaryl-CoA lyase: JK629_10005.
- 7-Methyl-3-oxo-6-octenoyl-CoA <=> 5-Methylhex-4-enoyl-CoA + Acetyl-CoA. 7-Methyl-3-oxo-6-octenoyl-CoA + CoA <=> 5-Methylhex-4-enoyl-CoA + Acetyl-CoA (R08091, EC 2.3.1.16). Catalysed by acetyl-CoA acyltransferase: JK629_13945.
- 5-Methyl-3-oxo-4-hexenoyl-CoA <=> 3-Methylcrotonyl-CoA. 5-Methyl-3-oxo-4-hexenoyl-CoA + CoA <=> 3-Methylcrotonyl-CoA + Acetyl-CoA (R08095, EC 2.3.1.16). Catalysed by acetyl-CoA acyltransferase: JK629_13945.
- O-Phospho-L-serine <=> 3-Phosphonooxypyruvate. O-Phospho-L-serine + 2-Oxoglutarate <=> 3-Phosphonooxypyruvate + L-Glutamate (R04173, EC 2.6.1.52). Catalysed by phosphoserine aminotransferase: serC (JK629_13485).
- 2,3,4,5-Tetrahydrodipicolinate <=> (2S,4S)-4-Hydroxy-2,3,4,5-tetrahydrodipicolinate. 2,3,4,5-Tetrahydrodipicolinate + NAD+ + H2O <=> (2S,4S)-4-Hydroxy-2,3,4,5-tetrahydrodipicolinate + NADH + H+ (R04198, EC 1.17.1.8). Catalysed by 4-hydroxy-tetrahydrodipicolinate reductase: dapB (JK629_10445).
- 2,3,4,5-Tetrahydrodipicolinate <=> (2S,4S)-4-Hydroxy-2,3,4,5-tetrahydrodipicolinate. 2,3,4,5-Tetrahydrodipicolinate + NADP+ + H2O <=> (2S,4S)-4-Hydroxy-2,3,4,5-tetrahydrodipicolinate + NADPH + H+ (R04199, EC 1.17.1.8). Catalysed by 4-hydroxy-tetrahydrodipicolinate reductase: dapB.
- 2,3,4,5-Tetrahydrodipicolinate <=> N-Succinyl-2-L-amino-6-oxoheptanedioate. Succinyl-CoA + 2,3,4,5-Tetrahydrodipicolinate + H2O <=> CoA + N-Succinyl-2-L-amino-6-oxoheptanedioate (R04365, EC 2.3.1.117). Catalysed by 2,3,4,5-tetrahydropyridine-2,6-dicarboxylate N-succinyltransferase: JK629_00295.
- N-Succinyl-LL-2,6-diaminoheptanedioate <=> N-Succinyl-2-L-amino-6-oxoheptanedioate. N-Succinyl-LL-2,6-diaminoheptanedioate + 2-Oxoglutarate <=> N-Succinyl-2-L-amino-6-oxoheptanedioate + L-Glutamate (R04475, EC 2.6.1.17). Catalysed by acetylornithine/N-succinyldiaminopimelate aminotransferase: JK629_00245.
- Chloroacetaldehyde <=> Chloroacetic acid. Chloroacetaldehyde + NAD+ + H2O <=> Chloroacetic acid + NADH + H+ (R05286, EC 1.2.1.3). Catalysed by aldehyde dehydrogenase (NAD+): JK629_10405.
- trans-3-Chloroallyl aldehyde <=> trans-3-Chloroacrylic acid. trans-3-Chloroallyl aldehyde + H2O <=> trans-3-Chloroacrylic acid + 2 H+ (R05237, EC 1.2.1.3). Catalysed by aldehyde dehydrogenase (NAD+): JK629_10405.
- cis-3-Chloroallyl aldehyde <=> cis-3-Chloroacrylic acid. cis-3-Chloroallyl aldehyde + H2O <=> cis-3-Chloroacrylic acid + 2 H+ (R05238, EC 1.2.1.3). Catalysed by aldehyde dehydrogenase (NAD+): JK629_10405.
- Benzoylacetyl-CoA <=> Benzoyl-CoA. Benzoylacetyl-CoA + CoA <=> Benzoyl-CoA + Acetyl-CoA (R05506, EC 2.3.1.16). Catalysed by acetyl-CoA acyltransferase: JK629_13945.
- 4-Chlorocatechol <=> 3-Chloro-cis,cis-muconate. 4-Chlorocatechol + Oxygen <=> 3-Chloro-cis,cis-muconate (R04258, EC 1.13.11.1). Catalysed by catechol 1,2-dioxygenase: JK629_04135.
- Nerol <=> cis-Citral. Nerol + NADP+ <=> cis-Citral + NADPH + H+ (R08083, EC 1.1.1.183). Catalysed by alcohol/geraniol dehydrogenase (NADP+): JK629_02100.
- 3-Fluorocatechol <=> 2-Fluoro-cis,cis-muconate. 3-Fluorocatechol + Oxygen <=> 2-Fluoro-cis,cis-muconate (R08114, EC 1.13.11.1). Catalysed by catechol 1,2-dioxygenase: JK629_04135.
- 4-Fluorocatechol <=> 3-Fluoro-cis,cis-muconate. 4-Fluorocatechol + Oxygen <=> 3-Fluoro-cis,cis-muconate (R08115, EC 1.13.11.1). Catalysed by catechol 1,2-dioxygenase: JK629_04135.
- L-Fucose <=> L-Fucono-1,5-lactone. L-Fucose + NAD+ <=> L-Fucono-1,5-lactone + NADH + H+ (R08926, EC 1.1.1.122). Catalysed by D-threo-aldose 1-dehydrogenase: JK629_10580.
- Tetrachlorocatechol <=> Tetrachloro-cis,cis-muconate. Tetrachlorocatechol + Oxygen <=> Tetrachloro-cis,cis-muconate (R09134, EC 1.13.11.1). Catalysed by catechol 1,2-dioxygenase: JK629_04135.
- 3,24-Dioxocholest-4-en-26-oyl-CoA <=> 3-Oxochol-4-en-24-oyl-CoA. 3,24-Dioxocholest-4-en-26-oyl-CoA + CoA <=> 3-Oxochol-4-en-24-oyl-CoA + Propanoyl-CoA (R13467, EC 2.3.1.16). Catalysed by acetyl-CoA acyltransferase: JK629_13945.
- 3,22-Dioxochol-4-en-24-oyl-CoA <=> 3-Oxopregnene-20-carboxyl-CoA. 3,22-Dioxochol-4-en-24-oyl-CoA + CoA <=> 3-Oxopregnene-20-carboxyl-CoA + Acetyl-CoA (R13471, EC 2.3.1.16). Catalysed by acetyl-CoA acyltransferase: JK629_13945.
- 3-[(3aS,4S,5R,7aS)-5-Hydroxy-7a-methyl-1-oxooctahydro-1H-inden-4-yl]-3-oxopropanoyl-CoA <=> (3aS,4S,5R,7aS)-5-Hydroxy-7a-methyl-1-oxooctahydro-1H-indene-4-carboxyl-CoA + Acetyl-CoA. 3-[(3aS,4S,5R,7aS)-5-Hydroxy-7a-methyl-1-oxooctahydro-1H-inden-4-yl]-3-oxopropanoyl-CoA + CoA <=> (3aS,4S,5R,7aS)-5-Hydroxy-7a-methyl-1-oxooctahydro-1H-indene-4-carboxyl-CoA + Acetyl-CoA (R13479, EC 2.3.1.16). Catalysed by acetyl-CoA acyltransferase: JK629_13945.
- 9-Carboxy-6-methyl-3,7-dioxononanoyl-CoA <=> 7-Carboxy-4-methyl-5-oxoheptanoyl-CoA. 9-Carboxy-6-methyl-3,7-dioxononanoyl-CoA + CoA <=> 7-Carboxy-4-methyl-5-oxoheptanoyl-CoA + Acetyl-CoA (R13483, EC 2.3.1.16). Catalysed by acetyl-CoA acyltransferase: JK629_13945.

Other genes on the map
- JK629_03335: 2Fe-2S iron-sulfur cluster binding domain-containing protein [K04755]

Modules complete in this genome
- Pentose phosphate pathway, non-oxidative phase, fructose-6P => ribose-5P (M00007)

Related pathways
- Glycolysis / Gluconeogenesis; Citrate cycle (TCA cycle); Pentose phosphate pathway; Fructose and mannose metabolism; Ascorbate and aldarate metabolism; Purine metabolism; Glycine, serine and threonine metabolism; Lysine biosynthesis; Lysine degradation; Tyrosine metabolism; Phenylalanine metabolism; Chlorocyclohexane and chlorobenzene degradation; Benzoate degradation; Fluorobenzoate degradation; Pyruvate metabolism; Chloroalkane and chloroalkene degradation; Glyoxylate and dicarboxylate metabolism; Styrene degradation; Methane metabolism; Carbon fixation by Calvin cycle; Other carbon fixation pathways; Vitamin B6 metabolism; Nicotinate and nicotinamide metabolism; Pinene, camphor and geraniol degradation; Nitrogen metabolism; Sulfur metabolism
